Organism: Homo sapiens
Category: Metabolic

## Summary
A triglyceride (TG, triacylglycerol, TAG, or triacylglyceride) is an ester derived from glycerol and three fatty acids. Triglycerides are the main constituents of body fat in humans and other animals, as well as vegetable fat. They are also present in the blood to enable the bidirectional transference of adipose fat and blood glucose from the liver, and are a major component of human skin oils. (Wikipedia) De novo biosynthesis of triglycerides is also known as the phosphatidic acid pathway, and it is mainly associated with the liver and adipose tissue. All membrane-localized enzymes are coloured dark green in the image. First, dihydroxyacetone phosphate (or glycerone phosphate) from glycolysis is used by the cytosolic enzyme glycerol-3-phosphate dehydrogenase [NAD(+)] to synthesize sn-glycerol 3-phosphate. Second, the mitochondrial outer membrane enzyme glycerol-3-phosphate acyltransferase esterifies an acyl-group to the sn-1 position of sn-glycerol 3-phosphate to form 1-acyl-sn-glycerol 3-phosphate (lysophosphatidic acid or LPA). The next three steps are localized to the endoplasmic reticulum membrane. The enzyme 1-acyl-sn-glycerol-3-phosphate acyltransferase converts LPA into phosphatidic acid (1,2-diacyl-sn-glycerol 3-phosphate) by esterifying an acyl-group to the sn-2 position of the glycerol backbone. Next, magnesium-dependent phosphatidate phosphatase catalyzes the conversion of phosphatidic acid into diacylglycerol. Last, the enzyme diacylglycerol O-acyltransferase synthesizes triacylglycerol from diacylglycerol and a fatty acyl-CoA.

## Steps
1. NADH + Dihydroxyacetone phosphate + Hydrogen Ion => NAD + Glycerol 3-phosphate; catalyst: Glycerol-3-phosphate dehydrogenase [NAD(+)], cytoplasmic (GPD1)
2. Glycerol 3-phosphate + cis-Vaccenoyl-CoA => Coenzyme A + LPA(18:1(11Z)/0:0); catalyst: Glycerol-3-phosphate acyltransferase 1, mitochondrial (GPAM)
3. Pentadecanoyl-CoA + LPA(18:1(11Z)/0:0) => Coenzyme A + PA(18:1(11Z)/15:0); catalyst: 1-acyl-sn-glycerol-3-phosphate acyltransferase alpha (AGPAT1)
4. Water + PA(18:1(11Z)/15:0) => DG(18:1(11Z)/15:0/0:0) + Phosphate; catalyst: Phosphatidate phosphatase LPIN1 (LPIN1)
5. DG(18:1(11Z)/15:0/0:0) + Gondoyl-CoA => Coenzyme A + TG(18:1(11Z)/15:0/20:1(11Z)); catalyst: Diacylglycerol O-acyltransferase 1 (DGAT1)

## Linked pathways
Glycolysis via Dihydroxyacetone phosphate

## Proteins
Glycerol-3-phosphate acyltransferase 1, mitochondrial (GPAM, Q9HCL2); Glycerol-3-phosphate dehydrogenase [NAD(+)], cytoplasmic (GPD1, P21695); 1-acyl-sn-glycerol-3-phosphate acyltransferase alpha (AGPAT1, Q99943); Diacylglycerol O-acyltransferase 1 (DGAT1, O75907); Phosphatidate phosphatase LPIN1 (LPIN1, Q14693)

## Metabolites
Coenzyme A; DG(18:1(11Z)/15:0/0:0); Dihydroxyacetone phosphate; Glycerol 3-phosphate; Gondoyl-CoA; Hydrogen Ion; LPA(18:1(11Z)/0:0); NAD; NADH; PA(18:1(11Z)/15:0); Pentadecanoyl-CoA; Phosphate; TG(18:1(11Z)/15:0/20:1(11Z)); Water; cis-Vaccenoyl-CoA

## References
PMID 18238778, PMID 21873652, PMID 16214399, PMID 8944226, PMID 24549054, PMID 7772607, PMID 14702039, PMID 17974005

Pathway: De Novo Triacylglycerol Biosynthesis TG(18:1(11Z)/15:0/20:1(11Z)) (SMP0021682, PW022557)